nitrate reduction IV (dissimilatory) in an organism or community that the file does not name
Subsystem of 376_genome (pavan-kumar-s/community_modelling), a genome-scale metabolic model of an organism or community that the file does not name. It holds 3 reactions and 2 genes.

reaction | equation | compartment | EC | gene rule | PMID
rxn03978_c0: ammonia:ferricytochrome-c oxidoreductase | 8 H+ + Nitrite + 6 Cytochrome c2+ -> 2 H2O + 6 Cytochrome c3+ + NH3 | cytosol | 1.7.2.2 | NODE_6_263766_265157 or NODE_6_135614_137053 | -
rxn13734_c0: Nitrite Reductase | 2 H+ [cytosol] + Nitrite [cytosol] + 3 methymenaquinol 7 [extracellular space] -> 2 H2O [cytosol] + NH3 [cytosol] + 3 methylmenaquinone 7 [extracellular space] | several | 1.7.2.2 | NODE_6_263766_265157 or NODE_6_135614_137053 | -
rxn13735_c0: Nitrite Reductase | 2 H+ [cytosol] + Nitrite [cytosol] + 3 mql7 [extracellular space] -> 2 H2O [cytosol] + NH3 [cytosol] + 3 Menaquinone 7 [extracellular space] | several | 1.7.2.2 | NODE_6_263766_265157 or NODE_6_135614_137053 | -

Genes: NODE_6_263766_265157, NODE_6_135614_137053